Nucleotides in an organism or community that the file does not name
Subsystem of iEbie (maureencarey/paradigm), a genome-scale metabolic model of an organism or community that the file does not name. It holds 5 reactions and 5 genes.
The model file names no subsystems; reactions are grouped by the subsystem or pathway that their identifiers have in BiGG, VMH, KEGG or MetaCyc, so a group may be only a fragment of its pathway.

1. Nucleoside-diphosphate kinase (ATP dIDP), EC 2.7.4.6
   ATP + DIDP; 2'-deoxyinosine-5'-diphosphate(3-) => ADP + DITP(4-)  (cytoplasm)

2. IDP-apyrase, EC 3.6.1.64, 3.6.1.6, 3.6.1.5
   H2O + IDP => H+ + IMP + Phosphate  (cytoplasm)

3. Nucleoside-diphosphatase (IDP), extracellular, EC 3.6.1.64, 3.6.1.6, 3.6.1.5
   H2O + IDP => H+ + IMP + Phosphate  (extracellular)
   Genes: EBI_24872

4. Dinucleosidetriphosphatase, EC 3.6.1.29
   P1,P3-Bis(5'-adenosyl) triphosphate + H2O => ADP + AMP + 2 H+  (cytoplasm)
   Genes: EBI_26311 or EBI_27573 or EBI_26358 or EBI_26571

5. Nucleoside-diphosphatase (GDP), extracellular, EC 3.6.1.6, 3.6.1.5, 3.6.1.42
   GDP + H2O => GMP + H+ + Phosphate  (extracellular)